Organism: Mus musculus
Category: Metabolite Pathway / Metabolic
Propagated by homology from SMP0017169

Description:
A triglyceride (TG, triacylglycerol, TAG, or triacylglyceride) is an ester derived from glycerol and three fatty acids. Triglycerides are the main constituents of body fat in humans and other animals, as well as vegetable fat. They are also present in the blood to enable the bidirectional transference of adipose fat and blood glucose from the liver, and are a major component of human skin oils (Wikipedia). De novo biosynthesis of triglycerides is also known as the phosphatidic acid pathway, and it is mainly associated with the liver and adipose tissue. All membrane-localized enzymes are coloured dark green in the image. First, dihydroxyacetone phosphate (or glycerone phosphate) from glycolysis is used by the cytosolic enzyme glycerol-3-phosphate dehydrogenase [NAD(+)] to synthesize sn-glycerol 3-phosphate. Second, the mitochondrial outer membrane enzyme glycerol-3-phosphate acyltransferase esterifies an acyl-group to the sn-1 position of sn-glycerol 3-phosphate to form 1-acyl-sn-glycerol 3-phosphate (lysophosphatidic acid or LPA). The next three steps are localized to the endoplasmic reticulum membrane. The enzyme 1-acyl-sn-glycerol-3-phosphate acyltransferase converts LPA into phosphatidic acid (1,2-diacyl-sn-glycerol 3-phosphate) by esterifying an acyl-group to the sn-2 position of the glycerol backbone. Next, magnesium-dependent phosphatidate phosphatase catalyzes the conversion of phosphatidic acid into diacylglycerol. Last, the enzyme diacylglycerol O-acyltransferase synthesizes triacylglycerol from diacylglycerol and a fatty acyl-CoA.

Steps:
1. NADH + Dihydroxyacetone phosphate + Hydrogen Ion => NAD + Glycerol 3-phosphate; enzyme: Glycerol-3-phosphate dehydrogenase [NAD(+)], cytoplasmic (Gpd1)
2. Pentadecanoyl-CoA + Glycerol 3-phosphate => Coenzyme A + LPA(15:0/0:0); enzyme: Glycerol-3-phosphate acyltransferase 1, mitochondrial (Gpam)
3. Transport: LPA(15:0/0:0) [Mitochondrial Outer Membrane] => LPA(15:0/0:0) [Endoplasmic Reticulum Membrane]
4. LPA(15:0/0:0) + cis-Vaccenoyl-CoA => Coenzyme A + PA(15:0/18:1(11Z)); enzyme: 1-acyl-sn-glycerol-3-phosphate acyltransferase beta (Agpat2)
5. Water + PA(15:0/18:1(11Z)) => DG(15:0/18:1(11Z)/0:0) + Phosphate; enzyme: Phosphatidate phosphatase LPIN1 (Lpin1)
6. DG(15:0/18:1(11Z)/0:0) + Arachidonyl-CoA => Coenzyme A + TG(15:0/18:1(11Z)/20:4(5Z,8Z,11Z,14Z)); enzyme: Diacylglycerol O-acyltransferase 1 (Dgat1)

Linked pathways:
Glycolysis via Dihydroxyacetone phosphate

Proteins:
Diacylglycerol O-acyltransferase 1 (Dgat1, Q9Z2A7); Glycerol-3-phosphate acyltransferase 1, mitochondrial (Gpam, Q61586); Phosphatidate phosphatase LPIN1 (Lpin1, Q91ZP3); 1-acyl-sn-glycerol-3-phosphate acyltransferase beta (Agpat2, Q8K3K7); Glycerol-3-phosphate dehydrogenase [NAD(+)], cytoplasmic (Gpd1, P13707)

Metabolites:
Arachidonyl-CoA; Coenzyme A; DG(15:0/18:1(11Z)/0:0); Dihydroxyacetone phosphate; Glycerol 3-phosphate; Hydrogen Ion; LPA(15:0/0:0); NAD; NADH; PA(15:0/18:1(11Z)); Pentadecanoyl-CoA; Phosphate; TG(15:0/18:1(11Z)/20:4(5Z,8Z,11Z,14Z)); Water; cis-Vaccenoyl-CoA

References:
PMID 8944226, PMID 3027100, PMID 3755721, PMID 3015943, PMID 11792863, PMID 11138012, PMID 16141072

Pathway: De Novo Triacylglycerol Biosynthesis TG(15:0/18:1(11Z)/20:4(5Z,8Z,11Z,14Z)) (SMP0064857, PW065867)